Fructose and mannose metabolism in Saccharomyces cerevisiae S288C
Subsystem of Model Exported from COBRA Toolbox (hongzhonglu/yeast_GEM_multi_omics_analysis), a genome-scale metabolic model of Saccharomyces cerevisiae S288C. It holds 7 reactions and 7 genes.

1. mannose-1-phosphate guanylyltransferase
   D-mannose 1-phosphate + GTP + H+ -> diphosphate + GDP-alpha-D-mannose  (cytoplasm)
   Genes: PSA1 [YDL055C]

2. phosphomannomutase
   D-mannose 1-phosphate <-> D-mannose 6-phosphate  (cytoplasm)
   Genes: SEC53 [YFL045C]

3. mannose-6-phosphate isomerase
   D-mannose 6-phosphate <-> D-fructose 6-phosphate  (cytoplasm)
   Genes: PMI40 [YER003C]
   Note: alternative MetaNetX ID MNXR124423 (PR #220)

4. fructose-1-phosphate kinase
   ATP + D-fructose 1-phosphate -> ADP + D-fructose 1,6-bisphosphate + H+  (cytoplasm)

5. ATP:D-fructose-6-phosphate 2-phosphotransferase
   ATP + beta-D-Fructose 6-phosphate -> ADP + beta-D-fructose 2,6-bisphosphate + H+  (cytoplasm)
   Genes: YLR345W
   Note: added after new annotation (PR #142)

6. fructose-2,6-bisphosphate 2-phosphatase
   beta-D-fructose 2,6-bisphosphate + H2O -> D-fructose 6-phosphate + phosphate  (cytoplasm)
   Genes: YLR345W or FBP26 [YJL155C]

7. D-glyceraldehyde kinase
   ATP + D-glyceraldehyde -> ADP + glyceraldehyde 3-phosphate + H+  (cytoplasm)
   Genes: DAK1 [YML070W] or DAK2 [YFL053W]
   Note: New rxns from databases curation (PR #304)